starch biosynthesis in Isoalcanivorax pacificus
Subsystem of Alcanivorax-pacificus (paromita98/RECONSTRUCTION-OF-GENOME-SCALE-METABOLIC-MODEL), a genome-scale metabolic model of Isoalcanivorax pacificus. It holds 9 reactions and 1 gene.

reaction | equation | compartment | EC | gene rule | PMID
alpha-D-Glucose 1-phosphate 1,6-phosphomutase | Glucose-1-phosphate <=> D-glucose-6-phosphate | cytosol | 5.4.2.2, 2.7.5.1 | - | -
D-glucose-6-phosphate aldose-ketose-isomerase | D-glucose-6-phosphate <=> D-fructose-6-phosphate | cytosol | 5.3.1.9 | NZ_CP004387_1_2322326_2320737 | -
beta-D-Glucose 6-phosphate ketol-isomerase | beta-D-Glucose 6-phosphate <=> D-fructose-6-phosphate | cytosol | 5.3.1.9 | NZ_CP004387_1_2322326_2320737 | -
alpha-D-Glucose 6-phosphate ketol-isomerase | D-glucose-6-phosphate <=> beta-D-Glucose 6-phosphate | cytosol | 5.3.1.9 | NZ_CP004387_1_2322326_2320737 | -
alpha-D-glucose 1,6-phosphomutase | Glucose-1-phosphate <=> beta-D-Glucose 6-phosphate | cytosol | 5.4.2.2, 2.7.5.1 | - | -
D-Ribose 1,5-phosphomutase | Ribose 1-phosphate <=> ribose-5-phosphate | cytosol | 5.4.2.2, 2.7.5.1 | - | -
alpha-D-Hexose 1-phosphate 1,6-phosphomutase | alpha-D-Hexose 1-phosphate <=> alpha-D-Hexose 6-phosphate | cytosol | 5.4.2.2, 2.7.5.1 | - | -
D-Ribose 1,5-phosphomutase | Ribose 1-phosphate <=> alpha-D-Ribose 5-phosphate | cytosol | 5.4.2.2, 2.7.5.1 | - | -
alpha-D-Glucose 6-phosphate ketol-isomerase | 6-O-phosphonato-alpha-D-glucopyranose <=> 6-O-phosphonato-beta-D-fructofuranose | cytosol | 5.3.1.9 | NZ_CP004387_1_2322326_2320737 | -